One subsystem of Path2Models BMID000000142771, a genome-scale metabolic model of Helicobacter pylori Puno135: 28 reactions and 23 genes.
The model assigns no subsystems; reactions are grouped by the KEGG pathway of their KEGG reaction, so a group may be only a fragment of its pathway. Arrows are two-way because the pipeline did not curate directions.

1. GDP-L-fucose:NADP+ 4-oxidoreductase (3,5-epimerizing), EC 1.1.1.271
   H(+) + GDP-4-dehydro-6-deoxy-alpha-D-mannose(2-) + NADPH <=> GDP-beta-L-fucose(2-) + NADP(+)  (intracellular)
   Genes: HPPN135_00215

2. UDP-N-acetylmuramate:NADP+ oxidoreductase, EC 1.1.1.158
   H(+) + UDP-N-acetyl-3-O-(1-carboxylatovinyl)-alpha-D-glucosamine + NADPH <=> NADP(+) + UDP-N-acetyl-alpha-D-muramate  (intracellular)
   Genes: HPPN135_07165

3. UDP-N-acetylmuramate:NADP+ oxidoreductase, EC 1.1.1.158
   H(+) + NADH(2-) + UDP-N-acetyl-3-O-(1-carboxylatovinyl)-alpha-D-glucosamine <=> UDP-N-acetyl-alpha-D-muramate + NAD(+)  (intracellular)
   Genes: HPPN135_07165

4. UDP-N-acetyl-2-amino-2-deoxy-alpha-D-glucuronate:NAD+ 3-oxidoreductase, EC 1.1.1.-, 1.1.1.335
   H(+) + NADH(2-) + UDP-2-acetamido-2-deoxy-alpha-D-ribo-hex-3-uluronate <=> UDP-N-2-acetamido-2-deoxy-alpha-D-glucuronate + NAD(+)  (intracellular)
   Genes: HPPN135_03335

5. GDP-mannose 4,6-hydro-lyase (GDP-4-dehydro-6-deoxy-D-mannose-forming), EC 4.2.1.47
   H2O + GDP-4-dehydro-6-deoxy-alpha-D-mannose(2-) <=> GDP-alpha-D-mannose  (intracellular)
   Genes: HPPN135_00210

6. GTP:alpha-D-mannose-1-phosphate guanylyltransferase, EC 2.7.7.13
   H(+) + GTP + alpha-D-mannose 1-phosphate(2-) <=> diphosphate(3-) + GDP-alpha-D-mannose  (intracellular)
   Genes: HPPN135_00205

7. GDP:D-mannose-1-phosphate guanylyltransferase, EC 2.7.7.22
   H(+) + GDP-alpha-D-mannose + phosphate <=> H(+) + GDP(2-) + alpha-D-mannose 1-phosphate(2-)  (intracellular)
   Genes: HPPN135_00205

8. D-mannose 6-phosphate 1,6-phosphomutase, EC 5.4.2.8
   alpha-D-mannose 1-phosphate(2-) <=> D-mannopyranose 6-phosphate(2-)  (intracellular)
   Genes: HPPN135_06550

9. UTP:alpha-D-glucose-1-phosphate uridylyltransferase, EC 2.7.7.9
   H(+) + diphosphate(3-) + UDP-D-glucose(2-) <=> H(+) + UTP (3-) + alpha-D-glucose 1-phosphate(2-)  (intracellular)
   Genes: HPPN135_03190

10. alpha-D-Glucose 1-phosphate 1,6-phosphomutase, EC 5.4.2.10, 5.4.2.2, 5.4.2.5, 5.4.2.6, 5.4.2.8
   alpha-D-glucose 6-phosphate(2-) <=> alpha-D-glucose 1-phosphate(2-)  (intracellular)
   Genes: HPPN135_06550

11. UTP:N-acetyl-alpha-D-glucosamine-1-phosphate uridylyltransferase, EC 2.7.7.23
   H(+) + diphosphate(3-) + UDP-N-acetyl-alpha-D-glucosamine(2-) <=> H(+) + UTP (3-) + N-acetyl-alpha-D-glucosamine 1-phosphate(2-)  (intracellular)
   Genes: HPPN135_03355

12. Acetyl-CoA:D-glucosamine-1-phosphate N-acetyltransferase, EC 2.3.1.157
   H(+) + CoA + N-acetyl-alpha-D-glucosamine 1-phosphate(2-) <=> acetyl-CoA(4-) + alpha-D-glucosamine 1-phosphate(1-)  (intracellular)
   Genes: HPPN135_03355

13. acetyl-CoA:UDP-4-amino-4,6-dideoxy-N-acetyl-beta-L-altrosamine 4-N-acetyltransferase, EC 2.3.1.202
   H(+) + CoA + UDP-2,4-diacetamido-2,4,6-trideoxy-beta-L-altrose <=> acetyl-CoA(4-) + UDP-4-amino-4,6-dideoxy-N-acetyl-beta-L-altrosamine  (intracellular)
   Genes: HPPN135_01675

14. UDP-4-amino-4,6-dideoxy-N-acetyl-beta-L-altrosamine:2-oxoglutarate aminotransferase, EC 2.6.1.92
   2-oxoglutarate + UDP-4-amino-4,6-dideoxy-N-acetyl-beta-L-altrosamine <=> UDP-2-acetamido-2,6-dideoxy-beta-L-arabino-hex-4-ulose + L-glutamate  (intracellular)
   Genes: HPPN135_05560

15. UDP-N-acetylglucosamine hydro-lyase (inverting; UDP-2-acetamido-2,6-dideoxy-beta-L-arabino-hexos-4-ulose-forming), EC 4.2.1.115
   UDP-N-acetyl-alpha-D-glucosamine(2-) <=> UDP-2-acetamido-2,6-dideoxy-beta-L-arabino-hex-4-ulose + H2O  (intracellular)
   Genes: HPPN135_04130

16. L-glutamine:D-fructose-6-phosphate isomerase (deaminating), EC 2.6.1.16
   L-glutamine zwitterion + beta-D-fructofuranose 6-phosphate(2-) <=> 2-ammonio-2-deoxy-D-glucopyranose 6-phosphate(1-) + L-glutamate  (intracellular)
   Genes: HPPN135_07725 or HPPN135_06470

17. D-Glucosamine 1-phosphate 1,6-phosphomutase, EC 5.4.2.10, 5.4.2.2
   alpha-D-glucosamine 1-phosphate(1-) <=> 2-ammonio-2-deoxy-D-glucopyranose 6-phosphate(1-)  (intracellular)
   Genes: HPPN135_00380

18. D-glucosamine-6-phosphate aminohydrolase (ketol isomerizing), EC 3.5.99.6
   H2O + 2-ammonio-2-deoxy-D-glucopyranose 6-phosphate(1-) <=> NH4(+) + beta-D-fructofuranose 6-phosphate(2-)  (intracellular)
   Genes: HPPN135_06470 or HPPN135_07725

19. alpha-D-Glucose 6-phosphate ketol-isomerase, EC 5.3.1.9
   beta-D-fructofuranose 6-phosphate(2-) <=> alpha-D-glucose 6-phosphate(2-)  (intracellular)
   Genes: HPPN135_05975

20. ATP:alpha-D-glucose 6-phosphotransferase, EC 2.7.1.1, 2.7.1.2
   H(+) + alpha-D-glucose 6-phosphate(2-) + ADP <=> ATP + alpha-D-glucose  (intracellular)
   Genes: HPPN135_05630

21. Polyphosphate:D-glucose 6-phosphotransferase, EC 2.7.1.63
   an oligophosphate + alpha-D-glucose <=> an oligophosphate + alpha-D-glucose 6-phosphate(2-)  (intracellular)
   Genes: HPPN135_05630

22. CTP:N-acetylneuraminate cytidylyltransferase, EC 2.7.7.43
   H(+) + diphosphate(3-) + CMP-N-acetyl-beta-neuraminate <=> N-acetylneuraminate + CTP(3-)  (intracellular)
   Genes: HPPN135_01665 or HPPN135_01670 or HPPN135_04155

23. phosphoenolpyruvate:N-acetyl-D-mannosamine C-(1-carboxyvinyl)transferase (phosphate-hydrolysing, 2-carboxy-2-oxoethyl-forming), EC 2.5.1.56, 4.1.3.19
   H2O + N-acetyl-alpha-D-mannosamine + phosphoenolpyruvate <=> N-acetylneuraminate + phosphate  (intracellular)
   Genes: HPPN135_04165

24. CTP:N-glycoloylneuraminate cytidylyltransferase, EC 2.7.7.43
   H(+) + diphosphate(3-) + CMP-N-glycoloyl-beta-neuraminate(2-) <=> N-glycoloylneuraminate + CTP(3-)  (intracellular)
   Genes: HPPN135_01665 or HPPN135_01670 or HPPN135_04155

25. UDP-glucose 4-epimerase, EC 5.1.3.2
   UDP-D-glucose(2-) <=> UDP-alpha-D-galactose  (intracellular)
   Genes: HPPN135_05585

26. Phosphoenolpyruvate:UDP-N-acetyl-D-glucosamine 1-carboxyvinyl-transferase, EC 2.5.1.7
   UDP-N-acetyl-alpha-D-glucosamine(2-) + phosphoenolpyruvate <=> UDP-N-acetyl-3-O-(1-carboxylatovinyl)-alpha-D-glucosamine + phosphate  (intracellular)
   Genes: HPPN135_03200

27. phosphoenolpyruvate:2,4-bis(acetylamino)-2,4,6-trideoxy-beta-L-altropyranose transferase (phosphate-hydrolysing, 2,7-acetylamino-transfering, 2-carboxy-2-oxoethyl-forming), EC 2.5.1.97
   H2O + 2,4-diacetamido-2,4,6-trideoxy-beta-L-altrose + phosphoenolpyruvate <=> pseudaminate + phosphate  (intracellular)
   Genes: HPPN135_00890

28. phosphoenolpyruvate:N-acetyl-D-mannosamine-6-phosphate C-(1-carboxyvinyl)transferase (phosphate-hydrolysing, 2-carboxy-2-oxoethyl-forming), EC 2.5.1.56, 2.5.1.57
   N-acetyl-D-mannosamine-6-phosphate + H2O + phosphoenolpyruvate <=> N-acetylneuraminate-9-phosphate + phosphate  (intracellular)
   Genes: HPPN135_04165

Genes: HPPN135_05975, HPPN135_06550, HPPN135_05630, HPPN135_03190, HPPN135_00215, HPPN135_00210, HPPN135_00205, HPPN135_05585, HPPN135_07725, HPPN135_06470, HPPN135_03355, HPPN135_01665, HPPN135_01670, HPPN135_04155, HPPN135_00380, HPPN135_03200, HPPN135_07165, HPPN135_04165, HPPN135_04130, HPPN135_05560, HPPN135_01675, HPPN135_00890, HPPN135_03335

Subsystem: Amino sugar and nucleotide sugar metabolism